AAA278O22_SEED_model (celawson87/reverseEcology): genome-scale metabolic model of an organism or community that the file does not name
File AAA278O22.xml in the GitHub repository celawson87/reverseEcology.

The model has 667 reactions, 820 metabolites and 446 genes. Metabolites by compartment: cytosol_0 714, extracellular_0 106.
The model file names no subsystems; reactions are grouped by the subsystem or pathway that their identifiers have in BiGG, VMH, KEGG or MetaCyc, so a group may be only a fragment of its pathway.

Subsystems (reactions, genes):
- Reactions with no subsystem: 185, 151
- Transport: 60, 51
- Exchange and demand reactions: 53, 0
- Purine metabolism: 28, 20
- Fatty acid biosynthesis: 24, 7
- Pyrimidine metabolism: 19, 19
- Arginine and proline metabolism: 18, 17
- Glycine, serine and threonine metabolism: 17, 20
- Phenylalanine, tyrosine and tryptophan biosynthesis: 17, 16
- Histidine metabolism: 15, 17
- Folate biosynthesis: 11, 8
- Glycolysis / Gluconeogenesis: 11, 17
- Cysteine and methionine metabolism: 10, 9
- Pantothenate and CoA biosynthesis: 10, 8
- Alanine, aspartate and glutamate metabolism: 9, 11
- Valine, leucine and isoleucine biosynthesis: 9, 7
- Pentose phosphate pathway: 9, 9
- Riboflavin metabolism: 8, 5
- Valine, leucine and isoleucine degradation: 8, 4
- Nicotinate and nicotinamide metabolism: 8, 9
- Galactose metabolism: 8, 5
- Amino sugar and nucleotide sugar metabolism: 6, 5
- Terpenoid backbone biosynthesis: 6, 5
- Ubiquinone and other terpenoid-quinone biosynthesis: 6, 6
- Fatty acid elongation: 6, 1
- Peptidoglycan biosynthesis: 6, 5
- Vitamin B6 metabolism: 6, 5
- Streptomycin biosynthesis: 5, 12
- Pyruvate metabolism: 5, 7
- Pentose and glucuronate interconversions: 4, 4
- Lysine biosynthesis: 4, 3
- Glycerophospholipid metabolism: 4, 2
- Starch and sucrose metabolism: 4, 3
- Citrate cycle (TCA cycle): 4, 2
- Fructose and mannose metabolism: 3, 4
- Carotenoid biosynthesis: 3, 1
- D-Glutamine and D-glutamate metabolism: 3, 3
- Inositol phosphate metabolism: 3, 4
- One carbon pool by folate: 3, 2
- Propanoate metabolism: 3, 1
- Glycerolipid metabolism: 3, 8
- Glyoxylate and dicarboxylate metabolism: 3, 2
- Porphyrin and chlorophyll metabolism: 3, 3
- Lysine degradation: 2, 1
- Phenylalanine metabolism: 2, 2
- Methane metabolism: 2, 3
- D-Alanine metabolism: 2, 2
- beta-Alanine metabolism: 2, 2
- aerobic respiration I (cytochrome c): 2, 3
- Tyrosine metabolism: 2, 1
- Nitrogen metabolism: 2, 1
- Tryptophan metabolism: 2, 2
- Lipoic acid metabolism: 1, 1
- pentose phosphate pathway (oxidative branch) I: 1, 1
- superpathway of chorismate metabolism: 1, 1
- Glutathione metabolism: 1, 3
- ATP biosynthesis: 1, 5
- sedoheptulose bisphosphate bypass: 1, 1
- Fatty Acid Degradation: 1, 1
- Carbon fixation in photosynthetic organisms: 1, 2
- superpathway of histidine, purine, and pyrimidine biosynthesis: 1, 2
- Biotin metabolism: 1, 1
- Thiamine metabolism: 1, 1
- Lipopolysaccharide biosynthesis: 1, 1
- enterobacterial common antigen biosynthesis: 1, 2
- rubber biosynthesis: 1, 1
- Carbon fixation pathways in prokaryotes: 1, 2
- (aminomethyl)phosphonate degradation: 1, 1
- acetoin degradation: 1, 3
- aminopropanol phosphate biosynthesis II: 1, 0
- Tropane, piperidine and pyridine alkaloid biosynthesis: 1, 0

Biomass reaction GramNegativeBiomass auto biomass: 0.010648 Dianteisoheptadecanoylphosphatidylglycerol + 0.00309647 FAD + 0.00309647 2-Demethylmenaquinone 8 + 0.241799 L-Isoleucine + 0.50987 Glycine + 0.010648 Diisoheptadecanoylphosphatidylethanolamine + 0.00309647 NADP + 0.427934 L-Alanine + Protein biosynthesis + 0.0761465 L-Cysteine + 0.010648 Diisoheptadecanoylphosphatidylglycerol + 0.00309647 Zn2+ + 0.0250106 core oligosaccharide lipid A + 35.5403 H2O + 0.127801 L-Methionine + 0.154519 L-Phenylalanine + 0.0152548 dGTP + 0.0250106 Peptidoglycan polymer (n subunits) + 0.120677 L-Tyrosine + 0.00309647 CoA + 0.010648 Dianteisoheptadecanoylphosphatidylethanolamine + 0.00309647 Siroheme + 0.135407 GTP + 0.00309647 Cl- + 0.00309647 5-Methyltetrahydrofolate + 0.184355 L-Proline + 0.0908319 UTP + 0.00309647 Tetrahydrofolate + 0.00309647 Cu2+ + 0.352233 L-Valine + 0.010648 Stearoylcardiolipin (B. subtilis) + 0.00309647 10-Formyltetrahydrofolate + 0.375389 L-Leucine + 0.00309647 Spermidine + 0.00309647 Mn2+ + 0.00309647 Mg + 0.200831 L-Aspartate + 0.211073 L-Threonine + 0.285438 L-Lysine + 0.00309647 Putrescine + 0.00309647 Sulfate + 0.010648 Phosphatidylglycerol dioctadecanoyl + 0.010648 Isoheptadecanoylcardiolipin (B. subtilis) + 0.0792636 L-Histidine + 0.0472019 L-Tryptophan + RNA transcription + 0.00309647 TPP + 0.200831 L-Asparagine + 0.0250106 Bactoprenyl diphosphate + 0.179456 L-Serine + 0.219088 L-Glutamine + DNA replication + 0.00309647 Riboflavin + 0.00309647 Ca2+ + 0.0152548 dCTP + 0.00309647 Fe2+ + 0.010648 Anteisoheptadecanoylcardiolipin (B. subtilis) + 0.00309647 GSH + 0.00309647 Pyridoxal phosphate + 0.00309647 NAD + 0.00309647 Calomide + 0.00309647 Menaquinone 8 + 0.0167874 TTP + 0.00309647 Co2+ + 0.00309647 K+ + 0.0167874 dATP + 0.00309647 Ubiquinone-8 + 40.1102 ATP + 0.00309647 fe3 + 0.00309647 ACP + 0.00309647 S-Adenosyl-L-methionine + 0.0841036 CTP + 0.010648 phosphatidylethanolamine dioctadecanoyl + 0.246697 L-Arginine + 0.00309647 Heme + 0.219088 L-Glutamate => 40 ADP + 0.0250106 Peptidoglycan polymer (n-1 subunits) + 0.00309647 Dimethylbenzimidazole + 40 H+ + 0.00309647 Cobinamide + 0.00309647 apo-ACP + Biomass + 0.484602 PPi + 39.9969 Phosphate